A KEGG organism pathway
Organism: Vibrio parahaemolyticus O1:K33 CDC_K4557 (Prokaryotes > Bacteria > other Gammaproteobacteria > Vibrio)
The steps and any description are KEGG's general ones. This genome's genes are matched to them by orthology.

Reaction sequence 1 (genes listed for only part of it):
(1) Pyruvate => (R)-2-Methylmalate. Reaction R07399. No gene is listed for this step.
(2) (R)-2-Methylmalate <=> 2-Methylmaleate. (R)-2-Methylmalate <=> 2-Methylmaleate + H2O (R03896, EC 4.2.1.35). Catalysed by 3-isopropylmalate/(R)-2-methylmalate dehydratase large subunit: M636_20045; 3-isopropylmalate/(R)-2-methylmalate dehydratase small subunit: leuD (M636_20050).
(3) 2-Methylmaleate <=> D-erythro-3-Methylmalate. 2-Methylmaleate + H2O <=> D-erythro-3-Methylmalate (R03898, EC 4.2.1.35). Catalysed by 3-isopropylmalate/(R)-2-methylmalate dehydratase large subunit: M636_20045; 3-isopropylmalate/(R)-2-methylmalate dehydratase small subunit: leuD.
(4) D-erythro-3-Methylmalate <=> 2-Oxobutanoate. 2-Oxobutanoate + CO2 + NADH + H+ <=> D-erythro-3-Methylmalate + NAD+ (R00994, EC 1.1.1.85). Catalysed by 3-isopropylmalate dehydrogenase: M636_20040.

Further reactions:
  Pyruvate => (S)-2-Acetolactate. (S)-2-Acetolactate + CO2 <=> 2 Pyruvate (R00226, EC 2.2.1.6). Catalysed by acetolactate synthase I/II/III large subunit: M636_21945, M636_20005; acetolactate synthase I/III small subunit: ilvH (M636_20000); acetolactate synthase II small subunit: M636_21940.
  Itaconate <=> Itaconyl-CoA. ATP + Itaconate + CoA <=> ADP + Orthophosphate + Itaconyl-CoA (R02404, EC 6.2.1.5). Catalysed by succinyl-CoA synthetase alpha subunit: M636_17535; succinyl-CoA synthetase beta subunit: sucC (M636_17540).

Compounds on the reference map, across all species:
Pyruvate; Acetyl-CoA; L-Glutamate; 2-Oxoglutarate; Acetate; Glyoxylate; Propanoyl-CoA; 2-Oxobutanoate; cis-Aconitate; Itaconate; Itaconyl-CoA; 4-Methylene-L-glutamate; (R)-Acetoin; (3S)-Citramalyl-CoA; 4-Methylene-L-glutamine; Mesaconate; 2-Methylmaleate; trans-Aconitate; (R)-2-Methylmalate; (S)-2-Methylmalate; 2-Hydroxyglutarate; Propanoyl phosphate; L-threo-3-Methylaspartate; (S)-2-Acetolactate; L-erythro-3-Methylmalyl-CoA; 2-Methylfumaryl-CoA; L-threo-3-Methylmalate; Methyloxaloacetate; D-threo-3-Methylmalate; D-erythro-3-Methylmalate; Parapyruvate; 4-Hydroxy-4-methylglutamate; 4-Methylene-2-oxoglutarate; 4-Methyl-L-glutamate; 2-Hydroxyparaconate

The pathway described above: C5-Branched dibasic acid metabolism - Vibrio parahaemolyticus O1:K33 CDC_K4557
KEGG pathway vpk00660
Class: Metabolism > Carbohydrate metabolism

Related pathways:
  Glycolysis / Gluconeogenesis; Citrate cycle (TCA cycle); Alanine, aspartate and glutamate metabolism; Valine, leucine and isoleucine biosynthesis; Pyruvate metabolism; Propanoate metabolism; Nicotinate and nicotinamide metabolism
